One subsystem of Pseudomonas_aeruginosa_F63912_SEED_model (liaochen1988/Source_code_for_Pseudomonas_Metabolomics_Paper), a genome-scale metabolic model of Pseudomonas aeruginosa: 4 reactions and 4 genes.
The model file names no subsystems; reactions are grouped by the subsystem or pathway that their identifiers have in BiGG, VMH, KEGG or MetaCyc, so a group may be only a fragment of its pathway.

- L-Glutamate ⇌ D-Glutamate in the cytosol_0. glutamate racemase (EC 5.1.1.3), encoded by fig|287.6618.peg.5356 or fig|287.6618.peg.6026.
- D-Glutamate ⇌ H2O + 5-Oxo-D-proline in the cytosol_0. D glutamate hydro lyase cyclizing 5 oxo D proline forming (EC 4.2.1.48), encoded by fig|287.6618.peg.1894 or fig|287.6618.peg.1567.
- UDP-N-acetylmuramoyl-L-alanine + D-Glutamate + ATP → H+ + ADP + UDP-N-acetylmuramoyl-L-alanyl-D-glutamate + Phosphate in the cytosol_0. UDP-N-acetylmuramoyl-L-alanine:D-glutamate ligase(ADP-forming) (EC 6.3.2.9), encoded by unknown gene.
- L-Alanine + UDP-MurNAc + ATP → UDP-N-acetylmuramoyl-L-alanine + H+ + ADP + Phosphate in the cytosol_0. UDP-N-acetylmuramate:L-alanine ligase (ADP-forming) (EC 6.3.2.8), encoded by unknown gene.

Genes: fig|287.6618.peg.1894, fig|287.6618.peg.1567, fig|287.6618.peg.5356, fig|287.6618.peg.6026

Subsystem: D-Glutamine and D-glutamate metabolism